Porphyrin and chlorophyll metabolism in Methanosphaera stadtmanae (metagenomic species pangenome msp_1311)
Subsystem of Gut microbiome atlas model msp_1311, a genome-scale metabolic model of Methanosphaera stadtmanae (metagenomic species pangenome msp_1311). It holds 31 reactions.
The model file names no subsystems; reactions are grouped by the subsystem or pathway that their identifiers have in BiGG, VMH, KEGG or MetaCyc, so a group may be only a fragment of its pathway.

1. 5-Aminolevulinate hydro-lyase(adding 5-aminolevulinate and (rxn00029), EC 4.2.1.24
   2 5-Aminolevulinate => 2 H2O + H+ + Porphobilinogen  (cytosol)

2. Porphobilinogen ammonia-lyase (polymerizing) (rxn00060), EC 2.5.1.61, 4.3.1.8
   H2O + 4 Porphobilinogen => 4 NH3 + Hydroxymethylbilane  (cytosol)

3. Hydroxymethylbilane hydro-lyase(cyclizing) (rxn02264), EC 4.2.1.75
   Hydroxymethylbilane <=> H2O + UroporphyrinogenIII  (cytosol)

4. S-Adenosyl-L-methionine:uroporphyrin-III C-methyltransferase (rxn02287), EC 2.1.1.107
   2 S-Adenosyl-L-methionine + UroporphyrinogenIII <=> 2 S-Adenosyl-homocysteine + 2 H+ + Precorrin 2  (cytosol)

5. S-Adenosyl-L-methionine:precorrin-4 C20-methyltransferase (rxn02775), EC 2.1.1.130
   S-Adenosyl-L-methionine + H+ + Precorrin 2 <=> S-Adenosyl-homocysteine + Precorrin 3A  (cytosol)

6. S-Adenosyl-L-methionine:precorrin-3B C17-methyltransferase (rxn03513), EC 2.1.1.131
   S-Adenosyl-L-methionine + Precorrin 3B <=> S-Adenosyl-homocysteine + 2 H+ + Precorrin 4  (cytosol)

7. S-adenosyl-L-methionine:precorrin-4 C11 methyltransferase (rxn03514), EC 2.1.1.133
   S-Adenosyl-L-methionine + Precorrin 4 <=> S-Adenosyl-homocysteine + H+ + Precorrin 5  (cytosol)

8. precorrin-3B C17-methyltransferase (rxn04047), EC 2.1.1.131
   S-Adenosyl-L-methionine + Cobalt-precorrin 3 <=> S-Adenosyl-homocysteine + H+ + Cobalt-precorrin 4  (cytosol)

9. cobalt-precorrin-4 methyltransferase (rxn04048), EC 2.1.1.133
   S-Adenosyl-L-methionine + Cobalt-precorrin 4 <=> S-Adenosyl-homocysteine + Cobalt-precorrin 5  (cytosol)

10. rxn07587, EC 2.1.1.195
   S-Adenosyl-homocysteine + H+ + Cobalt-precorrin 6 => S-Adenosyl-L-methionine + Cobalt-precorrin 5B  (cytosol)

11. S-adenosyl-L-methionine:cobalt-factor-II C20-methyltransferase (rxn14270), EC 2.1.1.151
   S-Adenosyl-L-methionine + Cobalt-precorrin 2 <=> S-Adenosyl-homocysteine + Cobalt-factor III  (cytosol)

12. rxn07588, EC 2.1.1.-, 2.1.1.132
   S-Adenosyl-homocysteine + H+ + Cobalt-precorrin 7 => S-Adenosyl-L-methionine + Cobalt-precorrin 6B  (cytosol)

13. rxn07589, EC 2.1.1.196
   CO2 + S-Adenosyl-homocysteine + Cobalt-precorrin 8 => S-Adenosyl-L-methionine + Cobalt-precorrin 7  (cytosol)

14. rxn07586, EC 3.7.1.12
   H+ + Acetaldehyde + Cobalt-precorrin 5B => H2O + Cobalt-precorrin 5  (cytosol)

15. (S)-4-Amino-5-oxopentanoate 4,5-aminomutase (rxn01629), EC 5.4.3.8
   5-Aminolevulinate <=> L-Glutamate1-semialdehyde  (cytosol)

16. L-glutamate-semialdehyde: NADP+ (rxn06591), EC 1.2.1.70
   NADPH + H+ + L-Glutamyl-tRNA-Glu <=> NADP + L-Glutamate1-semialdehyde + tRNA-Glu  (cytosol)

17. L-Glutamate:tRNA(Glu) ligase (AMP-forming) (rxn06937), EC 6.1.1.17, 6.1.1.24
   ATP + L-Glutamate + H+ + tRNA-Glu => PPi + AMP + L-Glutamyl-tRNA-Glu  (cytosol)

18. S-Adenosyl-L-methionine:uroporphyrin-III C-methyltransferase (rxn02056), EC 4.99.1.4
   2 H+ + Siroheme => Sirohydrochlorin + Fe2+  (cytosol)

19. S-Adenosyl-L-methionine:uroporphyrin-III C-methyltransferase (rxn02774), EC 1.3.1.76, 2.1.1.107
   NADH + H+ + Sirohydrochlorin => NAD + Precorrin 2  (cytosol)

20. Precorrin 8X 11,12-methylmutase (rxn03512), EC 5.4.1.2
   H+ + Precorrin 8 <=> Hydrogenobyrinate  (cytosol)

21. rxn06887, EC 6.3.5.9
   2 H2O + 2 ATP + 2 L-Glutamine + Hydrogenobyrinate <=> 2 ADP + 2 Phosphate + 2 L-Glutamate + 2 H+ + Hydrogenobyrinate diamide  (cytosol)

22. adenosylcobyric acid synthase (glutamine-hydrolysing) (rxn03540), EC 6.3.5.10
   4 H2O + 4 ATP + 4 L-Glutamine + Adenosyl cobyrinate diamide <=> 4 ADP + 4 Phosphate + 4 L-Glutamate + 4 H+ + Adenosylcobyric acid  (cytosol)

23. rxn06979, EC 6.3.1.-
   2 H2O + 2 ATP + 2 L-Glutamine + Cobyrinate <=> 2 ADP + 2 Phosphate + 2 L-Glutamate + 2 H+ + Cob(II)yrinate diamide  (cytosol)

24. cobaltochelatase (rxn10476), EC 6.6.1.2
   H2O + ATP + Co2+ + Hydrogenobyrinate diamide <=> ADP + Phosphate + 2 H+ + Cob(II)yrinate diamide  (cytosol)

25. adenosylcobyric acid:(R)-1-aminopropan-2-yl phosphate ligase (rxn04384), EC 6.3.1.10
   ATP + (R)-1-Aminopropan-2-yl phosphate + Adenosylcobyric acid <=> ADP + Phosphate + 2 H+ + Adenosyl cobinamide phosphate  (cytosol)

26. Adenosyl cobinamide phosphate guanyltransferase (rxn03537), EC 2.7.7.62
   GTP + H+ + Adenosyl cobinamide phosphate <=> PPi + Adenosylcobinamide-GDP  (cytosol)

27. Adenosylcobalamin 5'-phosphate synthase (rxn03538), EC 2.7.8.26
   alpha-Ribazole + Adenosylcobinamide-GDP <=> GMP + Calomide  (cytosol)

28. adenosylcobinamide amidohydrolase (rxn03541), EC 3.5.1.90
   H2O + Adenosyl cobinamide => 1-Aminopropan-2-ol + Adenosylcobyric acid  (cytosol)

29. sirohydrochlorin cobalt-lyase (rxn04045), EC 4.99.1.3
   Cobalt-precorrin 2 => 2 H+ + Co2+ + Sirohydrochlorin  (cytosol)

30. precorrin-8X methylmutase (rxn04052), EC 5.4.1.2
   Cobalt-precorrin 8 <=> Cobyrinate  (cytosol)

31. adenosylcobyric acid:(R)-1-aminopropan-2-ol ligase (ADP-forming) (rxn05054), EC 6.3.1.10
   ADP + Phosphate + H+ + Adenosyl cobinamide => ATP + 1-Aminopropan-2-ol + Adenosylcobyric acid  (cytosol)